Metabolic pathways - Brachyspira pilosicoli WesB (part 1 of 5)
KEGG pathway bpw01100
Organism: Brachyspira pilosicoli WesB (Prokaryotes > Bacteria > Spirochaetota > Brachyspira)
The steps and any description are KEGG's general ones. This genome's genes are matched to them by orthology.
Class: Pathway map

[Fatty acid biosynthesis, elongation (module M00083, complete in this genome)]
(1) Acetyl-[acyl-carrier protein] + Malonyl-[acyl-carrier protein] <=> Acetoacetyl-[acp]. Acetyl-[acyl-carrier protein] + Malonyl-[acyl-carrier protein] <=> Acetoacetyl-[acp] + CO2 + Acyl-carrier protein (R04355, EC 2.3.1.179). Catalysed by 3-oxoacyl-[acyl-carrier-protein] synthase II: WESB_1833.
(2) Acetoacetyl-[acp] <=> (3R)-3-Hydroxybutanoyl-[acyl-carrier protein]. (3R)-3-Hydroxybutanoyl-[acyl-carrier protein] + NADP+ <=> Acetoacetyl-[acp] + NADPH + H+ (R04533, EC 1.1.1.100). Catalysed by 3-oxoacyl-[acyl-carrier protein] reductase: WESB_1835.
(3) (3R)-3-Hydroxybutanoyl-[acyl-carrier protein] <=> But-2-enoyl-[acyl-carrier protein]. (3R)-3-Hydroxybutanoyl-[acyl-carrier protein] <=> But-2-enoyl-[acyl-carrier protein] + H2O (R04428, EC 4.2.1.59). Catalysed by 3-hydroxyacyl-[acyl-carrier-protein] dehydratase: WESB_2091.
(4) But-2-enoyl-[acyl-carrier protein] <=> Butyryl-[acp]. Butyryl-[acp] + NAD+ <=> But-2-enoyl-[acyl-carrier protein] + NADH + H+ (R04429, EC 1.3.1.9). Catalysed by enoyl-[acyl-carrier protein] reductase / trans-2-enoyl-CoA reductase (NAD+): WESB_2159.
(5) Butyryl-[acp] + Malonyl-[acyl-carrier protein] <=> 3-Oxohexanoyl-[acp]. Butyryl-[acp] + Malonyl-[acyl-carrier protein] <=> 3-Oxohexanoyl-[acp] + CO2 + Acyl-carrier protein (R04952, EC 2.3.1.179). Catalysed by 3-oxoacyl-[acyl-carrier-protein] synthase II: WESB_1833.
(6) 3-Oxohexanoyl-[acp] <=> (3R)-3-Hydroxyhexanoyl-[acyl-carrier protein]. (3R)-3-Hydroxyhexanoyl-[acyl-carrier protein] + NADP+ <=> 3-Oxohexanoyl-[acp] + NADPH + H+ (R04953, EC 1.1.1.100). Catalysed by 3-oxoacyl-[acyl-carrier protein] reductase: WESB_1835.
(7) (3R)-3-Hydroxyhexanoyl-[acyl-carrier protein] <=> trans-Hex-2-enoyl-[acp]. (3R)-3-Hydroxyhexanoyl-[acyl-carrier protein] <=> trans-Hex-2-enoyl-[acp] + H2O (R04954, EC 4.2.1.59). Catalysed by 3-hydroxyacyl-[acyl-carrier-protein] dehydratase: WESB_2091.
(8) trans-Hex-2-enoyl-[acp] <=> Hexanoyl-[acp]. Hexanoyl-[acp] + NAD+ <=> trans-Hex-2-enoyl-[acp] + NADH + H+ (R04955, EC 1.3.1.9). Catalysed by enoyl-[acyl-carrier protein] reductase / trans-2-enoyl-CoA reductase (NAD+): WESB_2159.
(9) Hexanoyl-[acp] + Malonyl-[acyl-carrier protein] <=> 3-Oxooctanoyl-[acp]. Hexanoyl-[acp] + Malonyl-[acyl-carrier protein] <=> 3-Oxooctanoyl-[acp] + CO2 + Acyl-carrier protein (R04957, EC 2.3.1.179). Catalysed by 3-oxoacyl-[acyl-carrier-protein] synthase II: WESB_1833.
(10) 3-Oxooctanoyl-[acp] <=> (3R)-3-Hydroxyoctanoyl-[acyl-carrier protein]. (3R)-3-Hydroxyoctanoyl-[acyl-carrier protein] + NADP+ <=> 3-Oxooctanoyl-[acp] + NADPH + H+ (R04536, EC 1.1.1.100). Catalysed by 3-oxoacyl-[acyl-carrier protein] reductase: WESB_1835.
(11) (3R)-3-Hydroxyoctanoyl-[acyl-carrier protein] <=> trans-Oct-2-enoyl-[acp]. (3R)-3-Hydroxyoctanoyl-[acyl-carrier protein] <=> trans-Oct-2-enoyl-[acp] + H2O (R04537, EC 4.2.1.59). Catalysed by 3-hydroxyacyl-[acyl-carrier-protein] dehydratase: WESB_2091.
(12) trans-Oct-2-enoyl-[acp] <=> Octanoyl-[acp]. Octanoyl-[acp] + NAD+ <=> trans-Oct-2-enoyl-[acp] + NADH + H+ (R04958, EC 1.3.1.9). Catalysed by enoyl-[acyl-carrier protein] reductase / trans-2-enoyl-CoA reductase (NAD+): WESB_2159.
(13) Octanoyl-[acp] + Malonyl-[acyl-carrier protein] <=> 3-Oxodecanoyl-[acp]. Octanoyl-[acp] + Malonyl-[acyl-carrier protein] <=> 3-Oxodecanoyl-[acp] + CO2 + Acyl-carrier protein (R04960, EC 2.3.1.179). Catalysed by 3-oxoacyl-[acyl-carrier-protein] synthase II: WESB_1833.
(14) 3-Oxodecanoyl-[acp] <=> (3R)-3-Hydroxydecanoyl-[acyl-carrier protein]. (3R)-3-Hydroxydecanoyl-[acyl-carrier protein] + NADP+ <=> 3-Oxodecanoyl-[acp] + NADPH (R04534, EC 1.1.1.100). Catalysed by 3-oxoacyl-[acyl-carrier protein] reductase: WESB_1835.
(15) (3R)-3-Hydroxydecanoyl-[acyl-carrier protein] <=> trans-Dec-2-enoyl-[acp]. (3R)-3-Hydroxydecanoyl-[acyl-carrier protein] <=> trans-Dec-2-enoyl-[acp] + H2O (R04535, EC 4.2.1.59). Catalysed by 3-hydroxyacyl-[acyl-carrier-protein] dehydratase: WESB_2091.
(16) trans-Dec-2-enoyl-[acp] <=> Decanoyl-[acp]. Decanoyl-[acp] + NAD+ <=> trans-Dec-2-enoyl-[acp] + NADH + H+ (R04961, EC 1.3.1.9). Catalysed by enoyl-[acyl-carrier protein] reductase / trans-2-enoyl-CoA reductase (NAD+): WESB_2159.
(17) Decanoyl-[acp] + Malonyl-[acyl-carrier protein] <=> 3-Oxododecanoyl-[acp]. Decanoyl-[acp] + Malonyl-[acyl-carrier protein] <=> 3-Oxododecanoyl-[acp] + CO2 + Acyl-carrier protein (R04963, EC 2.3.1.179). Catalysed by 3-oxoacyl-[acyl-carrier-protein] synthase II: WESB_1833.
(18) 3-Oxododecanoyl-[acp] <=> (3R)-3-Hydroxydodecanoyl-[acyl-carrier protein]. (3R)-3-Hydroxydodecanoyl-[acyl-carrier protein] + NADP+ <=> 3-Oxododecanoyl-[acp] + NADPH + H+ (R04964, EC 1.1.1.100). Catalysed by 3-oxoacyl-[acyl-carrier protein] reductase: WESB_1835.
(19) (3R)-3-Hydroxydodecanoyl-[acyl-carrier protein] <=> trans-Dodec-2-enoyl-[acp]. (3R)-3-Hydroxydodecanoyl-[acyl-carrier protein] <=> trans-Dodec-2-enoyl-[acp] + H2O (R04965, EC 4.2.1.59). Catalysed by 3-hydroxyacyl-[acyl-carrier-protein] dehydratase: WESB_2091.
(20) trans-Dodec-2-enoyl-[acp] <=> Dodecanoyl-[acyl-carrier protein]. Dodecanoyl-[acyl-carrier protein] + NAD+ <=> trans-Dodec-2-enoyl-[acp] + NADH + H+ (R04724, EC 1.3.1.9). Catalysed by enoyl-[acyl-carrier protein] reductase / trans-2-enoyl-CoA reductase (NAD+): WESB_2159.
(21) Dodecanoyl-[acyl-carrier protein] + Malonyl-[acyl-carrier protein] <=> 3-Oxotetradecanoyl-[acp]. Dodecanoyl-[acyl-carrier protein] + Malonyl-[acyl-carrier protein] <=> 3-Oxotetradecanoyl-[acp] + CO2 + Acyl-carrier protein (R04726, EC 2.3.1.179). Catalysed by 3-oxoacyl-[acyl-carrier-protein] synthase II: WESB_1833.
(22) 3-Oxotetradecanoyl-[acp] <=> (3R)-3-Hydroxytetradecanoyl-[acyl-carrier protein]. (3R)-3-Hydroxytetradecanoyl-[acyl-carrier protein] + NADP+ <=> 3-Oxotetradecanoyl-[acp] + NADPH + H+ (R04566, EC 1.1.1.100). Catalysed by 3-oxoacyl-[acyl-carrier protein] reductase: WESB_1835.
(23) (3R)-3-Hydroxytetradecanoyl-[acyl-carrier protein] <=> trans-Tetradec-2-enoyl-[acp]. (3R)-3-Hydroxytetradecanoyl-[acyl-carrier protein] <=> trans-Tetradec-2-enoyl-[acp] + H2O (R04568, EC 4.2.1.59). Catalysed by 3-hydroxyacyl-[acyl-carrier-protein] dehydratase: WESB_2091.
(24) trans-Tetradec-2-enoyl-[acp] <=> Tetradecanoyl-[acp]. Tetradecanoyl-[acp] + NAD+ <=> trans-Tetradec-2-enoyl-[acp] + NADH + H+ (R04966, EC 1.3.1.9). Catalysed by enoyl-[acyl-carrier protein] reductase / trans-2-enoyl-CoA reductase (NAD+): WESB_2159.
(25) Tetradecanoyl-[acp] + Malonyl-[acyl-carrier protein] <=> 3-Oxohexadecanoyl-[acp]. Tetradecanoyl-[acp] + Malonyl-[acyl-carrier protein] <=> 3-Oxohexadecanoyl-[acp] + CO2 + Acyl-carrier protein (R04968, EC 2.3.1.179). Catalysed by 3-oxoacyl-[acyl-carrier-protein] synthase II: WESB_1833.
(26) 3-Oxohexadecanoyl-[acp] <=> (3R)-3-Hydroxypalmitoyl-[acyl-carrier protein]. (3R)-3-Hydroxypalmitoyl-[acyl-carrier protein] + NADP+ <=> 3-Oxohexadecanoyl-[acp] + NADPH + H+ (R04543, EC 1.1.1.100). Catalysed by 3-oxoacyl-[acyl-carrier protein] reductase: WESB_1835.
(27) (3R)-3-Hydroxypalmitoyl-[acyl-carrier protein] <=> trans-Hexadec-2-enoyl-[acp]. (3R)-3-Hydroxypalmitoyl-[acyl-carrier protein] <=> trans-Hexadec-2-enoyl-[acp] + H2O (R04544, EC 4.2.1.59). Catalysed by 3-hydroxyacyl-[acyl-carrier-protein] dehydratase: WESB_2091.
(28) trans-Hexadec-2-enoyl-[acp] <=> Hexadecanoyl-[acp]. Hexadecanoyl-[acp] + NAD+ <=> trans-Hexadec-2-enoyl-[acp] + NADH + H+ (R04969, EC 1.3.1.9). Catalysed by enoyl-[acyl-carrier protein] reductase / trans-2-enoyl-CoA reductase (NAD+): WESB_2159.

[Glycolysis (Embden-Meyerhof pathway), glucose => pyruvate (module M00001, complete in this genome)]
(1) alpha-D-Glucose <=> alpha-D-Glucose 6-phosphate. ATP + alpha-D-Glucose <=> ADP + alpha-D-Glucose 6-phosphate (R01786, EC 2.7.1.2). Catalysed by glucokinase: WESB_0579.
(2) alpha-D-Glucose 6-phosphate <=> D-Fructose 6-phosphate (R13199, EC 5.3.1.9). Catalysed by glucose-6-phosphate isomerase: pgi (WESB_0889).
(3) D-Fructose 6-phosphate <=> D-Fructose 1,6-bisphosphate. ATP + D-Fructose 6-phosphate <=> ADP + D-Fructose 1,6-bisphosphate (R00756, EC 2.7.1.11). Catalysed by 6-phosphofructokinase 1: pfkA (WESB_2220).
(4) D-Fructose 1,6-bisphosphate <=> Glycerone phosphate + D-Glyceraldehyde 3-phosphate (R01068, EC 4.1.2.13). Catalysed by fructose-bisphosphate aldolase, class II: WESB_0440, WESB_2315, fbaA (WESB_2426).
(5) Glycerone phosphate <=> D-Glyceraldehyde 3-phosphate. D-Glyceraldehyde 3-phosphate <=> Glycerone phosphate (R01015, EC 5.3.1.1). Catalysed by triosephosphate isomerase (TIM): WESB_1971.
(6) D-Glyceraldehyde 3-phosphate <=> 3-Phospho-D-glyceroyl phosphate. D-Glyceraldehyde 3-phosphate + Orthophosphate + NAD+ <=> 3-Phospho-D-glyceroyl phosphate + NADH + H+ (R01061, EC 1.2.1.12). Catalysed by glyceraldehyde 3-phosphate dehydrogenase (phosphorylating): WESB_1699.
(7) 3-Phospho-D-glyceroyl phosphate <=> 3-Phospho-D-glycerate. ATP + 3-Phospho-D-glycerate <=> ADP + 3-Phospho-D-glyceroyl phosphate (R01512, EC 2.7.2.3). Catalysed by phosphoglycerate kinase: pgk (WESB_1700).
(8) 3-Phospho-D-glycerate <=> 2-Phospho-D-glycerate. 2-Phospho-D-glycerate <=> 3-Phospho-D-glycerate (R01518, EC 5.4.2.11). Catalysed by 2,3-bisphosphoglycerate-dependent phosphoglycerate mutase: gpmA (WESB_2306).
(9) 2-Phospho-D-glycerate <=> Phosphoenolpyruvate. 2-Phospho-D-glycerate <=> Phosphoenolpyruvate + H2O (R00658, EC 4.2.1.11). Catalysed by enolase 1/2/3: WESB_0510.
(10) Phosphoenolpyruvate <=> Pyruvate. ATP + Pyruvate <=> ADP + Phosphoenolpyruvate (R00200, EC 2.7.1.40). Catalysed by pyruvate kinase: pyk (WESB_1836).

[Gluconeogenesis, oxaloacetate => fructose-6P (module M00003, complete in this genome)]
(1) Oxaloacetate <=> Phosphoenolpyruvate. GTP + Oxaloacetate <=> GDP + Phosphoenolpyruvate + CO2 (R00431, EC 4.1.1.32). Catalysed by phosphoenolpyruvate carboxykinase (GTP): WESB_0921. Alternatively: ITP + Oxaloacetate <=> IDP + Phosphoenolpyruvate + CO2 (R00726, EC 4.1.1.32). Catalysed by phosphoenolpyruvate carboxykinase (GTP): WESB_0921.
(2) Phosphoenolpyruvate <=> 2-Phospho-D-glycerate. Reaction R00658 (WESB_0510), as in step 9 of module M00001.
(3) 2-Phospho-D-glycerate <=> 3-Phospho-D-glycerate. Reaction R01518 (gpmA), as in step 8 of module M00001.
(4) 3-Phospho-D-glycerate <=> 3-Phospho-D-glyceroyl phosphate. Reaction R01512 (pgk), as in step 7 of module M00001.
(5) 3-Phospho-D-glyceroyl phosphate <=> D-Glyceraldehyde 3-phosphate. Reaction R01061 (WESB_1699), as in step 6 of module M00001.
(6) D-Glyceraldehyde 3-phosphate <=> Glycerone phosphate. Reaction R01015 (WESB_1971), as in step 5 of module M00001.
(7) Glycerone phosphate + D-Glyceraldehyde 3-phosphate <=> D-Fructose 1,6-bisphosphate. Reaction R01068 (WESB_0440, WESB_2315, fbaA), as in step 4 of module M00001.
(8) D-Fructose 1,6-bisphosphate <=> D-Fructose 6-phosphate. D-Fructose 1,6-bisphosphate + H2O <=> D-Fructose 6-phosphate + Orthophosphate (R00762, EC 3.1.3.11). Catalysed by fructose-1,6-bisphosphatase III: WESB_0287.

[Citrate cycle, first carbon oxidation, oxaloacetate => 2-oxoglutarate (module M00010, complete in this genome)]
(1) Oxaloacetate + Acetyl-CoA <=> Citrate. Citrate + CoA <=> Acetyl-CoA + H2O + Oxaloacetate (R00351, EC 2.3.3.1, 2.3.3.5). Catalysed by citrate synthase: WESB_1658.
(2) Citrate <=> Isocitrate. Citrate <=> cis-Aconitate + H2O (R01325, EC 4.2.1.3). Catalysed by aconitate hydratase: WESB_1660. Then: Isocitrate <=> cis-Aconitate + H2O (R01900, EC 4.2.1.3). Catalysed by aconitate hydratase: WESB_1660. Alternatively: Citrate <=> Isocitrate (R01324, EC 4.2.1.3). Catalysed by aconitate hydratase: WESB_1660.
(3) Isocitrate <=> 2-Oxoglutarate. Isocitrate + NADP+ <=> Oxalosuccinate + NADPH + H+ (R01899, EC 1.1.1.42). Catalysed by isocitrate dehydrogenase: WESB_1659. Then: Oxalosuccinate <=> 2-Oxoglutarate + CO2 (R00268, EC 1.1.1.42). Catalysed by isocitrate dehydrogenase: WESB_1659. Alternatively: Isocitrate + NADP+ <=> 2-Oxoglutarate + CO2 + NADPH + H+ (R00267, EC 1.1.1.42). Catalysed by isocitrate dehydrogenase: WESB_1659.

[Ornithine biosynthesis, glutamate => ornithine (module M00028, complete in this genome)]
(1) L-Glutamate <=> N-Acetyl-L-glutamate. Acetyl-CoA + L-Glutamate <=> CoA + N-Acetyl-L-glutamate (R00259, EC 2.3.1.1). Catalysed by glutamate N-acetyltransferase / amino-acid N-acetyltransferase: argJ (WESB_1051), argJ1 (WESB_2430).
(2) N-Acetyl-L-glutamate <=> N-Acetyl-L-glutamate 5-phosphate. ATP + N-Acetyl-L-glutamate <=> ADP + N-Acetyl-L-glutamate 5-phosphate (R02649, EC 2.7.2.8). Catalysed by acetylglutamate kinase: argB (WESB_1050).
(3) N-Acetyl-L-glutamate 5-phosphate <=> N-Acetyl-L-glutamate 5-semialdehyde. N-Acetyl-L-glutamate 5-semialdehyde + Orthophosphate + NADP+ <=> N-Acetyl-L-glutamate 5-phosphate + NADPH + H+ (R03443, EC 1.2.1.38). Catalysed by N-acetyl-gamma-glutamyl-phosphate reductase: argG (WESB_1052).
(4) N-Acetyl-L-glutamate 5-semialdehyde <=> N-Acetylornithine. N-Acetylornithine + 2-Oxoglutarate <=> N-Acetyl-L-glutamate 5-semialdehyde + L-Glutamate (R02283, EC 2.6.1.11). Catalysed by acetylornithine/N-succinyldiaminopimelate aminotransferase: argD (WESB_1049).
(5) N-Acetylornithine <=> L-Ornithine. N-Acetylornithine + H2O <=> Acetate + L-Ornithine (R00669, EC 3.5.1.16). Catalysed by acetylornithine deacetylase: WESB_0408. Alternatively: N-Acetylornithine + L-Glutamate <=> L-Ornithine + N-Acetyl-L-glutamate (R02282, EC 2.3.1.35). Catalysed by glutamate N-acetyltransferase / amino-acid N-acetyltransferase: argJ, argJ1.

[Threonine biosynthesis, aspartate => homoserine => threonine (module M00018, complete in this genome)]
(1) L-Aspartate <=> 4-Phospho-L-aspartate. ATP + L-Aspartate <=> ADP + 4-Phospho-L-aspartate (R00480, EC 2.7.2.4). Catalysed by aspartate kinase: WESB_2267.
(2) 4-Phospho-L-aspartate <=> L-Aspartate 4-semialdehyde. L-Aspartate 4-semialdehyde + Orthophosphate + NADP+ <=> 4-Phospho-L-aspartate + NADPH + H+ (R02291, EC 1.2.1.11). Catalysed by aspartate-semialdehyde dehydrogenase: asd (WESB_2594).
(3) L-Aspartate 4-semialdehyde <=> L-Homoserine. L-Homoserine + NAD+ <=> L-Aspartate 4-semialdehyde + NADH + H+ (R01773, EC 1.1.1.3). Catalysed by homoserine dehydrogenase: WESB_1487. Alternatively: L-Homoserine + NADP+ <=> L-Aspartate 4-semialdehyde + NADPH + H+ (R01775, EC 1.1.1.3). Catalysed by homoserine dehydrogenase: WESB_1487.
(4) L-Homoserine <=> O-Phospho-L-homoserine. ATP + L-Homoserine <=> ADP + O-Phospho-L-homoserine (R01771, EC 2.7.1.39). Catalysed by homoserine kinase: thrB (WESB_1091).
(5) O-Phospho-L-homoserine <=> L-Threonine. O-Phospho-L-homoserine + H2O <=> L-Threonine + Orthophosphate (R01466, EC 4.2.3.1). Catalysed by threonine synthase: WESB_1090.

[Glucuronate degradation, glucuronate => pyruvate + glyceraldehyde-3P (module M00061, complete in this genome)]
(1) D-Glucuronate <=> D-Fructuronate (R01482, EC 5.3.1.12). Catalysed by glucuronate isomerase: uxaC (WESB_1774).
(2) D-Fructuronate <=> D-Mannonate. D-Mannonate + NAD+ <=> D-Fructuronate + NADH + H+ (R02454, EC 1.1.1.57). Catalysed by fructuronate reductase: mtlD2 (WESB_1776).
(3) D-Mannonate <=> 2-Dehydro-3-deoxy-D-gluconate. D-Mannonate <=> 2-Dehydro-3-deoxy-D-gluconate + H2O (R05606, EC 4.2.1.8). Catalysed by mannonate dehydratase: uxuA (WESB_1775).
(4) 2-Dehydro-3-deoxy-D-gluconate <=> 2-Dehydro-3-deoxy-6-phospho-D-gluconate. ATP + 2-Dehydro-3-deoxy-D-gluconate <=> ADP + 2-Dehydro-3-deoxy-6-phospho-D-gluconate (R01541, EC 2.7.1.45). Catalysed by 2-dehydro-3-deoxygluconokinase: pfkB2-1 (WESB_1781).
(5) 2-Dehydro-3-deoxy-6-phospho-D-gluconate <=> Pyruvate + D-Glyceraldehyde 3-phosphate. 2-Dehydro-3-deoxy-6-phospho-D-gluconate <=> D-Glyceraldehyde 3-phosphate + Pyruvate (R05605, EC 4.1.2.14). Catalysed by 2-dehydro-3-deoxyphosphogluconate aldolase / (4S)-4-hydroxy-2-oxoglutarate aldolase: eda (WESB_1773).

[ADP-LDmanHep biosynthesis, sedoheptulose-7P => ADP-LDmanHep (module M00064, complete in this genome)]
(1) Sedoheptulose 7-phosphate <=> D-glycero-beta-D-manno-Heptose 7-phosphate (R05645, EC 5.3.1.28). Catalysed by D-sedoheptulose 7-phosphate isomerase: gmhA (WESB_1320).
(2) D-glycero-beta-D-manno-Heptose 7-phosphate <=> D-glycero-beta-D-manno-Heptose 1,7-bisphosphate. ATP + D-glycero-beta-D-manno-Heptose 7-phosphate <=> ADP + D-glycero-beta-D-manno-Heptose 1,7-bisphosphate (R05646, EC 2.7.1.167). Catalysed by D-glycero-beta-D-manno-heptose-7-phosphate kinase: WESB_2201.
(3) D-glycero-beta-D-manno-Heptose 1,7-bisphosphate <=> D-glycero-beta-D-manno-Heptose 1-phosphate. D-glycero-beta-D-manno-Heptose 1,7-bisphosphate + H2O <=> D-glycero-beta-D-manno-Heptose 1-phosphate + Orthophosphate (R05647, EC 3.1.3.82). Catalysed by D-glycero-D-manno-heptose 1,7-bisphosphate phosphatase: WESB_2213.
(4) D-glycero-beta-D-manno-Heptose 1-phosphate <=> ADP-D-glycero-beta-D-manno-heptose. ATP + D-glycero-beta-D-manno-Heptose 1-phosphate <=> Diphosphate + ADP-D-glycero-beta-D-manno-heptose (R05644, EC 2.7.7.70). Catalysed by D-glycero-beta-D-manno-heptose 1-phosphate adenylyltransferase: WESB_1646.
(5) ADP-D-glycero-beta-D-manno-heptose <=> ADP-L-glycero-beta-D-manno-heptose (R05176, EC 5.1.3.20). Catalysed by ADP-L-glycero-D-manno-heptose 6-epimerase: hldD (WESB_1386).

[Pentose phosphate pathway, non-oxidative phase, fructose-6P => ribose-5P (module M00007, complete in this genome)]
(1) D-Fructose 6-phosphate + D-Glyceraldehyde 3-phosphate <=> D-Erythrose 4-phosphate + D-Xylulose 5-phosphate (R01067, EC 2.2.1.1). Catalysed by transketolase: WESB_2435, WESB_2436.
(2) D-Erythrose 4-phosphate + D-Fructose 6-phosphate <=> Sedoheptulose 7-phosphate + D-Glyceraldehyde 3-phosphate. Sedoheptulose 7-phosphate + D-Glyceraldehyde 3-phosphate <=> D-Erythrose 4-phosphate + D-Fructose 6-phosphate (R08575, EC 2.2.1.2). Catalysed by transaldolase: tal (WESB_2444).
(3) Sedoheptulose 7-phosphate + D-Glyceraldehyde 3-phosphate <=> D-Ribose 5-phosphate + D-Xylulose 5-phosphate (R01641, EC 2.2.1.1). Catalysed by transketolase: WESB_2435, WESB_2436.
(4) D-Xylulose 5-phosphate <=> D-Ribulose 5-phosphate. D-Ribulose 5-phosphate <=> D-Xylulose 5-phosphate (R01529, EC 5.1.3.1). Catalysed by ribulose-phosphate 3-epimerase: rpe (WESB_1035).
(5) D-Ribulose 5-phosphate <=> D-Ribose 5-phosphate. D-Ribose 5-phosphate <=> D-Ribulose 5-phosphate (R01056, EC 5.3.1.6). Catalysed by ribose 5-phosphate isomerase B: rplB (WESB_1176).

[Coenzyme A biosynthesis, pantothenate => CoA (module M00120, complete in this genome)]
(1) Pantothenate <=> D-4'-Phosphopantothenate. ATP + Pantothenate <=> ADP + D-4'-Phosphopantothenate (R03018, EC 2.7.1.33). Catalysed by type III pantothenate kinase: WESB_2125.
(2) D-4'-Phosphopantothenate <=> (R)-4'-Phosphopantothenoyl-L-cysteine. CTP + D-4'-Phosphopantothenate + L-Cysteine <=> CMP + Diphosphate + (R)-4'-Phosphopantothenoyl-L-cysteine (R04231, EC 6.3.2.5). Catalysed by phosphopantothenoylcysteine decarboxylase / phosphopantothenate---cysteine ligase: WESB_0544.
(3) (R)-4'-Phosphopantothenoyl-L-cysteine <=> Pantetheine 4'-phosphate. (R)-4'-Phosphopantothenoyl-L-cysteine <=> Pantetheine 4'-phosphate + CO2 (R03269, EC 4.1.1.36). Catalysed by phosphopantothenoylcysteine decarboxylase / phosphopantothenate---cysteine ligase: WESB_0544.
(4) Pantetheine 4'-phosphate <=> Dephospho-CoA. ATP + Pantetheine 4'-phosphate <=> Diphosphate + Dephospho-CoA (R03035, EC 2.7.7.3). Catalysed by pantetheine-phosphate adenylyltransferase: coaD (WESB_0558).
(5) Dephospho-CoA <=> CoA. ATP + Dephospho-CoA <=> ADP + CoA (R00130, EC 2.7.1.24). Catalysed by dephospho-CoA kinase: coaE (WESB_1848).

[GDP-D-Rha4N biosynthesis, Fru-6P => GDP-D-Rha4N (module M01006, complete in this genome)]
(1) D-Fructose 6-phosphate <=> D-Mannose 6-phosphate. D-Mannose 6-phosphate <=> D-Fructose 6-phosphate (R00772, EC 5.3.1.8). Catalysed by mannose-6-phosphate isomerase: WESB_1794.
(2) D-Mannose 6-phosphate <=> D-Mannose 1-phosphate (R01818, EC 5.4.2.8). Catalysed by phosphomannomutase: WESB_1540.
(3) D-Mannose 1-phosphate <=> GDP-mannose. GTP + D-Mannose 1-phosphate <=> Diphosphate + GDP-mannose (R00885, EC 2.7.7.13). Catalysed by mannose-1-phosphate guanylyltransferase: WESB_0545.
(4) GDP-mannose <=> GDP-4-dehydro-6-deoxy-D-mannose. GDP-mannose <=> GDP-4-dehydro-6-deoxy-D-mannose + H2O (R00888, EC 4.2.1.47). Catalysed by GDPmannose 4,6-dehydratase: gmd (WESB_0369).
(5) GDP-4-dehydro-6-deoxy-D-mannose <=> GDP-4-amino-4,6-dideoxy-alpha-D-mannose. GDP-4-amino-4,6-dideoxy-alpha-D-mannose + 2-Oxoglutarate <=> GDP-4-dehydro-6-deoxy-D-mannose + L-Glutamate (R10460, EC 2.6.1.102). Catalysed by perosamine synthetase: WESB_0845.

[CMP-KDO biosynthesis, ribulose-5P => CMP-KDO (module M00063, complete in this genome)]
(1) D-Ribulose 5-phosphate <=> D-Arabinose 5-phosphate. D-Arabinose 5-phosphate <=> D-Ribulose 5-phosphate (R01530, EC 5.3.1.13). Catalysed by arabinose-5-phosphate isomerase: WESB_2172.
(2) D-Arabinose 5-phosphate <=> 3-Deoxy-D-manno-octulosonate 8-phosphate. 3-Deoxy-D-manno-octulosonate 8-phosphate + Orthophosphate <=> Phosphoenolpyruvate + D-Arabinose 5-phosphate + H2O (R03254, EC 2.5.1.55). Catalysed by 2-dehydro-3-deoxyphosphooctonate aldolase (KDO 8-P synthase): kdsA (WESB_1355).
(3) 3-Deoxy-D-manno-octulosonate 8-phosphate <=> 3-Deoxy-D-manno-octulosonate. 3-Deoxy-D-manno-octulosonate 8-phosphate + H2O <=> 3-Deoxy-D-manno-octulosonate + Orthophosphate (R03350, EC 3.1.3.45). Catalysed by 3-deoxy-D-manno-octulosonate 8-phosphate phosphatase (KDO 8-P phosphatase): WESB_1294.
(4) 3-Deoxy-D-manno-octulosonate <=> CMP-3-deoxy-D-manno-octulosonate. CTP + 3-Deoxy-D-manno-octulosonate <=> Diphosphate + CMP-3-deoxy-D-manno-octulosonate (R03351, EC 2.7.7.38). Catalysed by 3-deoxy-manno-octulosonate cytidylyltransferase (CMP-KDO synthetase): kdsB (WESB_2273).

[C1-unit interconversion, prokaryotes (module M00140, complete in this genome)]
(1) Tetrahydrofolate <=> 5,10-Methylenetetrahydrofolate. 5,10-Methylenetetrahydrofolate + Glycine + H2O <=> Tetrahydrofolate + L-Serine (R00945, EC 2.1.2.1). Catalysed by glycine hydroxymethyltransferase: glyA (WESB_0361).
(2) 5,10-Methylenetetrahydrofolate <=> 5,10-Methenyltetrahydrofolate. 5,10-Methylenetetrahydrofolate + NADP+ <=> 5,10-Methenyltetrahydrofolate + NADPH (R01220, EC 1.5.1.5). Catalysed by methylenetetrahydrofolate dehydrogenase (NADP+) / methenyltetrahydrofolate cyclohydrolase: folD (WESB_0028).
(3) 5,10-Methenyltetrahydrofolate <=> 10-Formyltetrahydrofolate. 5,10-Methenyltetrahydrofolate + H2O <=> 10-Formyltetrahydrofolate + H+ (R01655, EC 3.5.4.9). Catalysed by methylenetetrahydrofolate dehydrogenase (NADP+) / methenyltetrahydrofolate cyclohydrolase: folD.
(4) 10-Formyltetrahydrofolate <=> Tetrahydrofolate. Tetrahydrofolate + Formate + ATP <=> ADP + Orthophosphate + 10-Formyltetrahydrofolate (R00943, EC 6.3.4.3). Catalysed by formate--tetrahydrofolate ligase: WESB_0530.

[Galactose degradation, Leloir pathway, galactose => alpha-D-glucose-1P (module M00632, complete in this genome)]
(1) D-Galactose <=> alpha-D-Galactose (R10619, EC 5.1.3.3). Catalysed by aldose 1-epimerase: WESB_0867, WESB_1988.
(2) alpha-D-Galactose <=> alpha-D-Galactose 1-phosphate. ATP + alpha-D-Galactose <=> ADP + alpha-D-Galactose 1-phosphate (R01092, EC 2.7.1.6). Catalysed by galactokinase: WESB_0135, WESB_1310.
(3) alpha-D-Galactose 1-phosphate + UDP-glucose <=> UDP-alpha-D-galactose + D-Glucose 1-phosphate. UDP-glucose + alpha-D-Galactose 1-phosphate <=> D-Glucose 1-phosphate + UDP-alpha-D-galactose (R00955, EC 2.7.7.12). Catalysed by UDPglucose--hexose-1-phosphate uridylyltransferase: galT (WESB_1525), WESB_2058.
(4) UDP-alpha-D-galactose <=> UDP-glucose. UDP-glucose <=> UDP-alpha-D-galactose (R00291, EC 5.1.3.2). Catalysed by UDP-glucose 4-epimerase: WESB_0606, galE (WESB_1724).

[Leucine biosynthesis, 2-oxoisovalerate => 2-oxoisocaproate (module M00432, complete in this genome)]
(1) 3-Methyl-2-oxobutanoic acid + Acetyl-CoA <=> alpha-Isopropylmalate. alpha-Isopropylmalate + CoA <=> Acetyl-CoA + 3-Methyl-2-oxobutanoic acid + H2O (R01213, EC 2.3.3.13). Catalysed by 2-isopropylmalate synthase: leuA (WESB_1164).
(2) alpha-Isopropylmalate => (2R,3S)-3-Isopropylmalate. alpha-Isopropylmalate <=> 2-Isopropylmaleate + H2O (R03968, EC 4.2.1.33). Catalysed by 3-isopropylmalate/(R)-2-methylmalate dehydratase large subunit: WESB_1165; 3-isopropylmalate/(R)-2-methylmalate dehydratase small subunit: leuD (WESB_1166). Then: (2R,3S)-3-Isopropylmalate <=> 2-Isopropylmaleate + H2O (R04001, EC 4.2.1.33). Catalysed by 3-isopropylmalate/(R)-2-methylmalate dehydratase large subunit: WESB_1165; 3-isopropylmalate/(R)-2-methylmalate dehydratase small subunit: leuD.
(3) (2R,3S)-3-Isopropylmalate <=> 4-Methyl-2-oxopentanoate. (2R,3S)-3-Isopropylmalate + NAD+ <=> (2S)-2-Isopropyl-3-oxosuccinate + NADH + H+ (R04426, EC 1.1.1.85). Catalysed by 3-isopropylmalate dehydrogenase: leuB (WESB_1167). Then: 4-Methyl-2-oxopentanoate + CO2 <=> (2S)-2-Isopropyl-3-oxosuccinate (R01652). Non-enzymatic.

[Thiamine salvage pathway, HMP/HET => TMP (module M00899, complete in this genome)]
(1) 5-(2-Hydroxyethyl)-4-methylthiazole <=> 4-Methyl-5-(2-phosphooxyethyl)thiazole. ATP + 5-(2-Hydroxyethyl)-4-methylthiazole <=> ADP + 4-Methyl-5-(2-phosphooxyethyl)thiazole (R04448, EC 2.7.1.50). Catalysed by hydroxyethylthiazole kinase: thiM (WESB_0985).
(2) New starting compound: 4-Amino-5-hydroxymethyl-2-methylpyrimidine <=> 4-Amino-2-methyl-5-(phosphooxymethyl)pyrimidine. ATP + 4-Amino-5-hydroxymethyl-2-methylpyrimidine <=> ADP + 4-Amino-2-methyl-5-(phosphooxymethyl)pyrimidine (R03471, EC 2.7.1.49). Catalysed by hydroxymethylpyrimidine/phosphomethylpyrimidine kinase: thiD (WESB_0384).
(3) 4-Amino-2-methyl-5-(phosphooxymethyl)pyrimidine <=> 4-Amino-5-hydroxymethyl-2-methylpyrimidine diphosphate. ATP + 4-Amino-2-methyl-5-(phosphooxymethyl)pyrimidine <=> ADP + 4-Amino-5-hydroxymethyl-2-methylpyrimidine diphosphate (R04509, EC 2.7.4.7). Catalysed by hydroxymethylpyrimidine/phosphomethylpyrimidine kinase: thiD.
(4) 4-Amino-5-hydroxymethyl-2-methylpyrimidine diphosphate + 4-Methyl-5-(2-phosphooxyethyl)thiazole <=> Thiamin monophosphate. 4-Amino-5-hydroxymethyl-2-methylpyrimidine diphosphate + 4-Methyl-5-(2-phosphooxyethyl)thiazole <=> Diphosphate + Thiamin monophosphate (R03223, EC 2.5.1.3). Catalysed by thiamine-phosphate pyrophosphorylase: WESB_1891.

[Proline biosynthesis, glutamate => proline (module M00015, complete in this genome)]
(1) L-Glutamate <=> L-Glutamyl 5-phosphate. ATP + L-Glutamate <=> ADP + L-Glutamyl 5-phosphate (R00239, EC 2.7.2.11). Catalysed by glutamate 5-kinase: proB (WESB_0795).
(2) L-Glutamyl 5-phosphate <=> L-Glutamate 5-semialdehyde. L-Glutamate 5-semialdehyde + Orthophosphate + NADP+ <=> L-Glutamyl 5-phosphate + NADPH + H+ (R03313, EC 1.2.1.41). Catalysed by glutamate-5-semialdehyde dehydrogenase: proA (WESB_1515).
(3) L-Glutamate 5-semialdehyde <=> (S)-1-Pyrroline-5-carboxylate. L-Glutamate 5-semialdehyde <=> (S)-1-Pyrroline-5-carboxylate + H2O (R03314). Non-enzymatic.
(4) (S)-1-Pyrroline-5-carboxylate <=> L-Proline. L-Proline + NADP+ <=> (S)-1-Pyrroline-5-carboxylate + NADPH + H+ (R01251, EC 1.5.1.2). Catalysed by pyrroline-5-carboxylate reductase: WESB_1527.

[Glycogen biosynthesis, glucose-1P => glycogen/starch (module M00854, complete in this genome)]
(1) D-Glucose 1-phosphate <=> UDP-glucose. Reaction R00289. No gene is listed for this step.
(2) UDP-glucose <=> Amylose. Reaction R00292. No gene is listed for this step.
(3) From the substrate of step 1: D-Glucose 1-phosphate <=> ADP-glucose. ATP + D-Glucose 1-phosphate <=> Diphosphate + ADP-glucose (R00948, EC 2.7.7.27). Catalysed by glucose-1-phosphate adenylyltransferase: WESB_1382.
(4) ADP-glucose <=> Amylose. ADP-glucose + Amylose <=> ADP + Amylose (R02421, EC 2.4.1.21). Catalysed by starch synthase: glgA (WESB_0910), WESB_1820.
(5) Amylose <=> Starch (R02110, EC 2.4.1.18). Catalysed by 1,4-alpha-glucan branching enzyme: WESB_0198.

[Cysteine biosynthesis, serine => cysteine (module M00021, complete in this genome)]
(1) L-Serine <=> O-Acetyl-L-serine. L-Serine + Acetyl-CoA <=> O-Acetyl-L-serine + CoA (R00586, EC 2.3.1.30). Catalysed by serine O-acetyltransferase: WESB_1102.
(2) O-Acetyl-L-serine + Hydrogen sulfide <=> L-Cysteine. O-Acetyl-L-serine + Hydrogen sulfide <=> L-Cysteine + Acetate (R00897, EC 2.5.1.47). Catalysed by cysteine synthase: WESB_1101.

[Phosphate acetyltransferase-acetate kinase pathway, acetyl-CoA => acetate (module M00579, complete in this genome)]
(1) Acetyl-CoA <=> Acetyl phosphate. Acetyl-CoA + Orthophosphate <=> CoA + Acetyl phosphate (R00230, EC 2.3.1.8). Catalysed by phosphate acetyltransferase: WESB_1611.
(2) Acetyl phosphate <=> Acetate. ATP + Acetate <=> ADP + Acetyl phosphate (R00315, EC 2.7.2.1). Catalysed by acetate kinase: acka (WESB_1508).

[CAM (Crassulacean acid metabolism), light (module M00169, complete in this genome)]
(1) (S)-Malate <=> Pyruvate + CO2. (S)-Malate + NADP+ <=> Pyruvate + CO2 + NADPH + H+ (R00216, EC 1.1.1.40). Catalysed by malate dehydrogenase (oxaloacetate-decarboxylating)(NADP+): mdh (WESB_0573).
(2) Pyruvate <=> Phosphoenolpyruvate. ATP + Pyruvate + Orthophosphate <=> AMP + Phosphoenolpyruvate + Diphosphate (R00206, EC 2.7.9.1). Catalysed by pyruvate, orthophosphate dikinase: ppsA2 (WESB_2214).

[De novo purine biosynthesis, PRPP + glutamine => IMP (module M00048, partly present)]
(1) 5-Phospho-alpha-D-ribose 1-diphosphate + L-Glutamine <=> 5-Phosphoribosylamine. 5-Phosphoribosylamine + Diphosphate + L-Glutamate <=> L-Glutamine + 5-Phospho-alpha-D-ribose 1-diphosphate + H2O (R01072, EC 2.4.2.14). Catalysed by amidophosphoribosyltransferase: purF (WESB_0073).
(2) 5-Phosphoribosylamine <=> 5'-Phosphoribosylglycinamide. ATP + 5-Phosphoribosylamine + Glycine <=> ADP + Orthophosphate + 5'-Phosphoribosylglycinamide (R04144, EC 6.3.4.13). Catalysed by phosphoribosylamine---glycine ligase: purD (WESB_2463).
(3) 5'-Phosphoribosylglycinamide <=> 5'-Phosphoribosyl-N-formylglycinamide. 10-Formyltetrahydrofolate + 5'-Phosphoribosylglycinamide <=> Tetrahydrofolate + 5'-Phosphoribosyl-N-formylglycinamide (R04325, EC 2.1.2.2). Catalysed by phosphoribosylglycinamide formyltransferase 1: purN (WESB_2622).
(4) 5'-Phosphoribosyl-N-formylglycinamide <=> 2-(Formamido)-N1-(5'-phosphoribosyl)acetamidine. ATP + 5'-Phosphoribosyl-N-formylglycinamide + L-Glutamine + H2O <=> ADP + Orthophosphate + 2-(Formamido)-N1-(5'-phosphoribosyl)acetamidine + L-Glutamate (R04463, EC 6.3.5.3). Catalysed by phosphoribosylformylglycinamidine synthase: purL (WESB_2496).
(5) 2-(Formamido)-N1-(5'-phosphoribosyl)acetamidine <=> Aminoimidazole ribotide. ATP + 2-(Formamido)-N1-(5'-phosphoribosyl)acetamidine <=> ADP + Orthophosphate + Aminoimidazole ribotide (R04208, EC 6.3.3.1). Catalysed by phosphoribosylformylglycinamidine cyclo-ligase: purM (WESB_2621).
(6) Aminoimidazole ribotide <=> 5-Carboxyamino-1-(5-phospho-D-ribosyl)imidazole. Reaction R07404. No gene is listed for this step.
(7) 5-Carboxyamino-1-(5-phospho-D-ribosyl)imidazole <=> 1-(5-Phospho-D-ribosyl)-5-amino-4-imidazolecarboxylate (R07405, EC 5.4.99.18). Catalysed by 5-(carboxyamino)imidazole ribonucleotide mutase: purE (WESB_2492).
